One subsystem of Path2Models BMID000000140899, a genome-scale metabolic model of Streptococcus suis (strain SC84): 5 reactions and 7 genes.
The model assigns no subsystems; reactions are grouped by the KEGG pathway of their KEGG reaction, so a group may be only a fragment of its pathway. Arrows are two-way because the pipeline did not curate directions.

- CoA + 3-oxohexanoyl-CoA <-> acetyl-CoA(4-) + butanoyl-CoA in the intracellular. butanoyl-CoA:acetyl-CoA C-butanoyltransferase (EC 2.3.1.155, 2.3.1.16, 2.3.1.9), encoded by SSUSC84_1481.
- CoA + acetoacetyl-CoA(4-) <-> 2 acetyl-CoA(4-) in the intracellular. Acetyl-CoA:acetyl-CoA C-acetyltransferase (EC 2.3.1.16, 2.3.1.9), encoded by SSUSC84_1481.
- H(+) + NADH(2-) + aldehyde <-> NAD(+) + a primary alcohol in the intracellular. primary_alcohol:NAD+ oxidoreductase (EC 1.1.1.1, 1.1.1.71), encoded by SSUSC84_0249 or SSUSC84_0250 or SSUSC84_1250 or MetaCyc_GJFC_287_MONOMER or MetaCyc_GJFC_288_MONOMER.
- H2O + trans-dec-2-enoyl-CoA <-> (S)-3-hydroxydecanoyl-CoA in the intracellular. (S)-Hydroxydecanoyl-CoA hydro-lyase (EC 4.2.1.17, 4.2.1.74), encoded by MetaCyc_GJFC_1708_MONOMER.
- H2O + crotonoyl-CoA(4-) <-> (S)-3-hydroxybutanoyl-CoA(4-) in the intracellular. (S)-3-Hydroxybutanoyl-CoA hydro-lyase (EC 4.2.1.-, 4.2.1.116, 4.2.1.17, 4.2.1.55), encoded by MetaCyc_GJFC_1708_MONOMER.

Genes: SSUSC84_1481, SSUSC84_0249, SSUSC84_0250, SSUSC84_1250, MetaCyc_GJFC_287_MONOMER, MetaCyc_GJFC_288_MONOMER, MetaCyc_GJFC_1708_MONOMER

Subsystem: Fatty acid degradation